Pyrimidine metabolism in Lactobacillus sp. UMNPBX9
Subsystem of Lactobacillus sp. UMNPBX9 (Tjmoutinho/Lactobacillus), a genome-scale metabolic model of Lactobacillus sp. UMNPBX9. It holds 39 reactions and 37 genes.
The model file names no subsystems; reactions are grouped by the subsystem or pathway that their identifiers have in BiGG, VMH, KEGG or MetaCyc, so a group may be only a fragment of its pathway.

1. ATP:CMP phosphotransferase, EC 2.7.4.14, 2.7.4.25
   ATP + CMP + H+ <=> ADP + CDP  (cytosol)
   Genes: 2042038_._3_._peg_._473

2. 2'-Deoxycytidine diphosphate:oxidized-thioredoxin 2'-oxidoreductase, EC 1.17.4.1
   CDP + trdrd => H2O + dCDP + trdox  (cytosol)
   Genes: 2042038_._3_._peg_._1860 and 2042038_._3_._peg_._1861 and 2042038_._3_._peg_._1862

3. ATP:dCDP phosphotransferase, EC 2.7.4.6
   ATP + dCDP <=> ADP + dCTP  (cytosol)
   Genes: 2042038_._3_._peg_._1819

4. ATP:dCMP phosphotransferase, EC 2.7.4.14, 2.7.4.25
   ATP + H+ + dCMP <=> ADP + dCDP  (cytosol)
   Genes: 2042038_._3_._peg_._473

5. NADPH:oxidized-thioredoxin oxidoreductase, EC 1.6.4.5, 1.8.1.9
   NADPH + H+ + trdox <=> NADP + trdrd  (cytosol)
   Genes: 2042038_._3_._peg_._313 or 2042038_._3_._peg_._823

6. 2'-Deoxyuridine 5'-triphosphate:oxydized-thioredoxin 2'-oxidoreductase, EC 1.17.4.2
   CTP + trdrd => H2O + dCTP + trdox  (cytosol)
   Genes: 2042038_._3_._peg_._168

7. 2'-Deoxyuridine 5'-triphosphate:oxydized-thioredoxin 2'-oxidoreductase, EC 1.17.4.2
   UTP + trdrd => H2O + dUTP + trdox  (cytosol)
   Genes: 2042038_._3_._peg_._168

8. ATP:dUDP phosphotransferase, EC 2.7.4.6
   ATP + dUDP <=> ADP + dUTP  (cytosol)
   Genes: 2042038_._3_._peg_._1819

9. dUTP nucleotidohydrolase, EC 3.6.1.19, 3.6.1.23
   H2O + dUTP => PPi + 2 H+ + dUMP  (cytosol)
   Genes: 2042038_._3_._peg_._927 or 2042038_._3_._peg_._70

10. ATP:deoxyuridine 5'-phosphotransferase, EC 2.7.1.21
   ATP + Deoxyuridine <=> ADP + H+ + dUMP  (cytosol)
   Genes: 2042038_._3_._peg_._1194

11. ATP:dUMP phosphotransferase, EC 2.7.4.4, 2.7.4.9
   ATP + H+ + dUMP <=> ADP + dUDP  (cytosol)
   Genes: 2042038_._3_._peg_._1576

12. 5,10-Methylenetetrahydrofolate:dUMP C-methyltransferase, EC 2.1.1.45
   5-10-Methylenetetrahydrofolate + dUMP => dTMP + Dihydrofolate  (cytosol)
   Genes: 2042038_._3_._peg_._981

13. ATP:thymidine 5'-phosphotransferase, EC 2.7.1.21
   ATP + Thymidine <=> ADP + H+ + dTMP  (cytosol)
   Genes: 2042038_._3_._peg_._1194

14. ATP:dTMP phosphotransferase, EC 2.7.4.12, 2.7.4.13, 2.7.4.9
   ATP + H+ + dTMP <=> ADP + dTDP  (cytosol)
   Genes: 2042038_._3_._peg_._1870

15. ATP:dTDP phosphotransferase, EC 2.7.4.6
   ATP + dTDP <=> ADP + TTP  (cytosol)
   Genes: 2042038_._3_._peg_._1819

16. 2'-Deoxyuridine 5'-diphosphate:oxidized-thioredoxin 2'-oxidoreductase, EC 1.17.4.1
   UDP + trdrd => H2O + dUDP + trdox  (cytosol)
   Genes: 2042038_._3_._peg_._1860 and 2042038_._3_._peg_._1861 and 2042038_._3_._peg_._1862

17. ATP:CDP phosphotransferase, EC 2.7.4.6
   ATP + CDP <=> ADP + CTP  (cytosol)
   Genes: 2042038_._3_._peg_._1819

18. UTP:ammonia ligase(ADP-forming), EC 6.3.4.2
   ATP + NH3 + UTP <=> ADP + Phosphate + CTP + 2 H+  (cytosol)
   Genes: 2042038_._3_._peg_._1679 or 2042038_._3_._peg_._1040

19. dCMP aminohydrolase, EC 3.5.4.12
   H2O + H+ + dCMP => NH3 + dUMP  (cytosol)
   Genes: 2042038_._3_._peg_._988

20. Orotidine-5'-phosphate:diphosphate phospho-alpha-D-ribosyl-transferase, EC 2.4.2.10
   PRPP + Orotate => PPi + H+ + Orotidylic acid  (cytosol)
   Genes: 2042038_._3_._peg_._885 or 2042038_._3_._peg_._415

21. orotidine-5'-phosphate carboxy-lyase (UMP-forming), EC 4.1.1.23
   H+ + Orotidylic acid => CO2 + UMP  (cytosol)
   Genes: 2042038_._3_._peg_._886

22. GTP:uridine 5'-phosphotransferase, EC 2.7.1.48
   GTP + Uridine <=> GDP + H+ + UMP  (cytosol)
   Genes: 2042038_._3_._peg_._902

23. ATP:UMP phosphotransferase, EC 2.7.4.14, 2.7.4.22, 2.7.4.4
   ATP + H+ + UMP <=> ADP + UDP  (cytosol)
   Genes: 2042038_._3_._peg_._2049 or 2042038_._3_._peg_._1576

24. ATP:uridine 5'-phosphotransferase, EC 2.7.1.48
   ATP + Uridine <=> ADP + H+ + UMP  (cytosol)
   Genes: 2042038_._3_._peg_._902

25. ITP:uridine 5'-phosphotransferase, EC 2.7.1.48
   ITP + Uridine <=> H+ + IDP + UMP  (cytosol)
   Genes: 2042038_._3_._peg_._902

26. ITP:cytidine 5'-phosphotransferase, EC 2.7.1.48
   ITP + Cytidine <=> CMP + H+ + IDP  (cytosol)
   Genes: 2042038_._3_._peg_._473

27. (S)-Dihydroorotate amidohydrolase, EC 3.5.2.3
   H2O + S-Dihydroorotate <=> H+ + N-Carbamoyl-L-aspartate  (cytosol)
   Genes: 2042038_._3_._peg_._1334

28. GTP:cytidine 5'-phosphotransferase, EC 2.7.1.-, 2.7.1.48
   GTP + Cytidine <=> GDP + CMP + H+  (cytosol)
   Genes: 2042038_._3_._peg_._902

29. hydrogen-carbonate:L-glutamine amido-ligase (ADP-forming, carbamate-phosphorylating), EC 6.3.5.5
   H2O + 2 ATP + L-Glutamine + H2CO3 => 2 ADP + Phosphate + L-Glutamate + 2 H+ + Carbamoylphosphate  (cytosol)
   Genes: (2042038_._3_._peg_._1335 or 2042038_._3_._peg_._888) and (2042038_._3_._peg_._1336 or 2042038_._3_._peg_._887)

30. Carbamoyl-phosphate:L-aspartate carbamoyltransferase, EC 2.1.3.2
   L-Aspartate + Carbamoylphosphate => Phosphate + H+ + N-Carbamoyl-L-aspartate  (cytosol)
   Genes: 2042038_._3_._peg_._1333

31. ATP:cytidine 5'-phosphotransferase, EC 2.7.1.-, 2.7.1.213, 2.7.1.48
   ATP + Cytidine <=> ADP + CMP + H+  (cytosol)
   Genes: 2042038_._3_._peg_._902

32. Deoxycytidine aminohydrolase, EC 3.5.4.14, 3.5.4.5
   H2O + H+ + Deoxycytidine => NH3 + Deoxyuridine  (cytosol)
   Genes: 2042038_._3_._peg_._1140

33. Cytidine aminohydrolase, EC 3.5.4.5
   H2O + H+ + Cytidine => NH3 + Uridine  (cytosol)
   Genes: 2042038_._3_._peg_._1140

34. Uridine:phosphate alpha-D-ribosyltransferase, EC 2.4.2.2, 2.4.2.3
   Phosphate + Uridine <=> Uracil + Ribose 1-phosphate  (cytosol)
   Genes: 2042038_._3_._peg_._1658

35. uracil hydro-lyase (adding D-ribose 5-phosphate;pseudouridine-5'-phosphate-forming), EC 3.2.-.-, 4.2.1.70
   Uracil + ribose-5-phosphate => H2O + Pseudouridine 5'-phosphate  (cytosol)
   Genes: 2042038_._3_._peg_._1237 and 2042038_._3_._peg_._557 and 2042038_._3_._peg_._891

36. UMP:diphosphate phospho-alpha-D-ribosyltransferase, EC 2.4.2.9
   Uracil + PRPP => PPi + H+ + UMP  (cytosol)
   Genes: (2042038_._3_._peg_._1198 or 2042038_._3_._peg_._199) and (2042038_._3_._peg_._73 or 2042038_._3_._peg_._890)

37. ATP:UDP phosphotransferase, EC 2.7.4.6
   ATP + UDP <=> ADP + UTP  (cytosol)
   Genes: 2042038_._3_._peg_._1819

38. UTP:L-glutamine amido-ligase (ADP-forming), EC 6.3.4.2
   H2O + ATP + L-Glutamine + UTP => ADP + Phosphate + L-Glutamate + CTP + 2 H+  (cytosol)
   Genes: 2042038_._3_._peg_._1679 or 2042038_._3_._peg_._1040

39. UTP:cytidine 5'-phosphotransferase, EC 2.7.1.48
   UTP + Cytidine <=> UDP + CMP + H+  (cytosol)
   Genes: 2042038_._3_._peg_._902